C3R12 (sirno/niche_expansion_data): genome-scale metabolic model of an organism or community that the file does not name
File C3R12.xml in the GitHub repository sirno/niche_expansion_data.
Description: This model was built with CarveMe version 1.2.2

The model has 2371 reactions, 1567 metabolites and 1058 genes. Metabolites by compartment: cytosol 895, periplasm 375, extracellular space 297.
The model file names no subsystems; reactions are grouped by the subsystem or pathway that their identifiers have in BiGG, VMH, KEGG or MetaCyc, so a group may be only a fragment of its pathway.

Subsystems (reactions, genes):
- Exchange and demand reactions: 295, 0
- Transport, Inner Membrane: 236, 151
- Transport, Outer Membrane Porin: 225, 10
- Glycerophospholipid metabolism: 212, 24
- Cofactor and Prosthetic Group Biosynthesis: 160, 157
- Nucleotide Salvage Pathway: 126, 72
- Transport: 123, 147
- Alternate Carbon Metabolism: 107, 86
- Cell Envelope Biosynthesis: 104, 36
- Membrane Lipid Metabolism: 63, 30
- Transport, extracellular: 48, 38
- Inorganic Ion Transport and Metabolism: 45, 48
- Transport, Outer Membrane: 44, 19
- Lipopolysaccharide Biosynthesis / Recycling: 39, 32
- Arginine and proline metabolism: 35, 30
- Oxidative Phosphorylation: 33, 53
- Murein Recycling: 31, 25
- Purine and Pyrimidine Biosynthesis: 23, 24
- Glycolysis / Gluconeogenesis: 21, 34
- Tyrosine, Tryptophan, and Phenylalanine Metabolism: 20, 24
- Valine, leucine, and isoleucine metabolism: 16, 15
- Methionine Metabolism: 16, 14
- Reactions with no subsystem: 15, 16
- Histidine metabolism: 15, 13
- Fatty acid synthesis: 15, 4
- Nitrogen metabolism: 14, 15
- Folate Metabolism: 14, 14
- Pyruvate metabolism: 13, 21
- Murein Biosynthesis: 13, 8
- Citric Acid Cycle: 13, 17
- Cysteine Metabolism: 13, 28
- Threonine and Lysine Metabolism: 13, 16
- Alanine and Aspartate Metabolism: 9, 11
- Pentose phosphate pathway: 9, 8
- Membrane Metabolism: 9, 1
- Glycine and Serine Metabolism: 9, 14
- 4 hydroxyphenylacetate catabolism: 7, 4
- Anaplerotic Reactions: 7, 9
- Lysine metabolism: 6, 4
- Aromatic Compounds Degradation, B Ketoadipate pathway: 6, 3
- Fatty Acid Metabolism: 6, 5
- Energy Metabolism: 5, 3
- Glutamate metabolism: 5, 9
- Amino acids and related molecules: 5, 1
- Vitamins and Cofactor Biosynthesis: 4, 2
- Amino Acid Metabolism: 4, 4
- Methylglyoxal Metabolism: 4, 6
- Mannan Metabolism: 4, 1
- Carbohydrates and related molecules: 4, 2
- NAD Metabolism: 4, 2
- Aromatic Acid Breakdown: 3, 5
- Tyrosine metabolism: 3, 2
- Lipids: 3, 3
- Glycerolipid metabolism: 3, 4
- Sulfur metabolism: 3, 4
- ATP-driven transport: 3, 4
- Aromatic Compound degradation: 3, 0
- Glyoxylate and dicarboxylate metabolism: 3, 4
- Glycine, serine, alanine, and threonine metabolism: 3, 4
- Valine, leucine and isoleucine degradation: 3, 3
- Fatty Acid Degradation: 2, 2
- Propanoate metabolism: 2, 3
- TCA cycle: 2, 1
- Glycine, serine and threonine metabolism: 2, 4
- Alternate Carbon and Nitrogen source, Amines and Polyamines Metabolism: 2, 2
- Other Amino Acid Metabolism: 2, 4
- Nucleotide Metabolism: 2, 2
- Nucleotides: 2, 1
- Riboflavin metabolism: 2, 2
- Central Metabolism: 2, 1
- Glucan Metabolism: 2, 1
- Calvin cycle/Pentose phosphate pathway: 2, 2
- Nitrite metabolism: 2, 2
- Starch and sucrose metabolism: 2, 1
- Mannitol Metabolism: 2, 0
- Biomass and maintenance functions: 2, 3
- Benzoate degradation: 1, 0
- Urea cycle and metabolism of amino groups: 1, 2
- Alternate Carbon, Butanediol Metabolism: 1, 2
- Purine metabolism (De novo): 1, 1
- IMP Biosynthesis: 1, 2
- ARG transport: 1, 1
- Respiratory chain: 1, 0
- ROS Detoxification: 1, 1
- Cellulose Metabolism: 1, 1
- Pyrimidine metabolism: 1, 1
- Folate biosynthesis: 1, 0
- UTP/CTP de novo Synthesis: 1, 0
- Tetrahydrobiopterin: 1, 1
- Pyrimidine catabolism: 1, 1
- Fatty acid activation: 1, 2
- Methane metabolism: 1, 4
- Wood Ljungadhl Pathway: 1, 1
- Iron uptake and metabolism: 1, 3
- Putative Transporters: 1, 1
- Glyoxylate Metabolism: 1, 1
- Butanoate metabolism: 1, 1
- Terpenoid backbone biosynthesis: 1, 1
- Fatty acid elongation: 1, 2
- Laminarine Metabolism: 1, 1
- Polyprenyl Metabolism: 1, 1
- Inositol phosphate metabolism: 1, 0
- Other: 1, 0
- Nitrate Reduction Pathway: 1, 0
- ORN transport: 1, 4
- Homogentisate Pathway: 1, 1
- Vitamin B6 metabolism: 1, 1
- Carbon fixation: 1, 0
- PEP-dependent transporter: 1, 2
- Glycogen and sucrose metabolism: 1, 1
- Oxidoreduction of electron transfer metabolites: 1, 1
- SUCC transport: 1, 1
- FUM transport: 1, 3
- Phosphate and sulfur: 1, 1
- Cofactor and Prosthetic Group Metabolism: 1, 4
- Thiamine metabolism: 1, 1
- Tryptophan metabolism: 1, 4
- Aromatic Compounds Degradation, Toluene Pathway: 1, 1

Biomass reaction Biomass reaction: 0.000215957 10-Formyltetrahydrofolate + 0.497466 L-Alanine + 0.000215957 S-Adenosyl-L-methionine + 0.286451 L-Arginine + 0.233442 L-Asparagine + 0.233442 L-Aspartate + 52.4155 ATP + 0.00504062 Calcium + 0.00504062 Chloride + 0.000557809 Coenzyme A + 9.68419e-05 Co2+ + 0.129292 CTP + 0.000686609 Cu2+ + 0.0886878 L-Cysteine + 0.0253397 DATP + 0.0261638 DCTP + 0.0261638 DGTP + 0.0253397 DTTP + 0.000215957 Flavin adenine dinucleotide oxidized + 0.00650293 Fe2+ + 0.00756142 Fe3+ + 0.254849 L-Glutamine + 0.254849 L-Glutamate + 0.59329 Glycine + 0.208303 GTP + 47.0666 H2O + 0.0917461 L-Histidine + 0.281354 L-Isoleucine + 0.189029 Potassium + 0.436303 L-Leucine + 0.332324 L-Lysine + 0.148832 L-Methionine + 0.00840103 Magnesium + 0.000215957 5,10-Methylenetetrahydrofolate + 0.000669178 Mn2+ + 9.68419e-05 Menaquinol 8 + 0.00177318 Nicotinamide adenine dinucleotide + 0.000432883 Nicotinamide adenine dinucleotide phosphate + 0.179414 L-Phenylalanine + 0.214074 L-Proline + 0.000215957 Pyridoxal 5'-phosphate + 0.000215957 Riboflavin + 0.208977 L-Serine + 0.004201 Sulfate + 0.000215957 5,6,7,8-Tetrahydrofolate + 0.000215957 Thiamine diphosphate + 0.245675 L-Threonine + 0.0550478 L-Tryptophan + 0.133541 L-Tyrosine + 0.0968419 Undecaprenyl-diphospho-N-acetylmuramoyl-(N-acetylglucosamine)-L-ala-D-glu-meso-2,6-diaminopimeloyl-D-ala-D-ala + 0.139553 UTP + 0.409798 L-Valine + 0.000330231 Zinc => 52.2462 ADP + 52.2462 H+ + 52.242 Phosphate + 0.749462 Diphosphate